53345.74 (emmamglass/Bacterial_Pathogens_GENRE_Database): Valine, leucine and isoleucine degradation
Organism: Enterococcus durans
14 reactions and 5 genes.
The model file names no subsystems; reactions are grouped by the subsystem or pathway that their identifiers have in BiGG, VMH, KEGG or MetaCyc, so a group may be only a fragment of its pathway.
Identifiers like lse:F1C12_08160 are KEGG genes, often of other species, which seem to stand in for this genome's matching genes.

1. Propionyl-Coa Carboxylase (rxn20619_c), EC 6.4.1.3
   Propionyl-CoA + ATP + H2CO3 => D-methylmalonyl-CoA + ADP + Phosphate + H+  (cytosol)
   Genes: lse:F1C12_08160

2. Valine Transaminase (rxn38055_c), EC 2.6.1.42, 2.6.1.6
   2-Oxoglutarate + L-Valine <=> L-Glutamate + 3-Methyl-2-oxobutanoate  (cytosol)
   Genes: edu:LIU_07460

3. Isoleucine Transaminase (rxn38053_c), EC 2.6.1.42
   L-Isoleucine + 2-Oxoglutarate <=> L-Glutamate + 3MOP  (cytosol)
   Genes: edu:LIU_07460

4. BRANCHED-CHAINAMINOTRANSFERLEU-RXN (rxn38054_c), EC 2.6.1.42, 2.6.1.6, 2.6.1.67
   L-Leucine + 2-Oxoglutarate <=> L-Glutamate + 4MOP  (cytosol)
   Genes: edu:LIU_07460

5. 3-methyl-2-oxobutanoate dehydrogenase, 4-Methyl-2-oxopentanoate transforming (rxn35554_c), EC 1.2.4.4
   TPP + 4MOP + H+ <=> 3-Methyl-1-hydroxybutyl-TPP + CO2  (cytosol)
   Genes: vbs:EGM51_15505

6. rxn07433 (rxn07433_c), EC 1.2.4.4
   Lipoamide + 3-Methyl-1-hydroxybutyl-TPP <=> S-(3-Methylbutanoyl)-dihydrolipoamide-E + TPP + H+  (cytosol)
   Genes: vbs:EGM51_15505

7. rxn07435 (rxn07435_c), EC 1.2.4.4
   Lipoamide + 2-Methyl-1-hydroxybutyl-TPP <=> S-(2-Methylbutanoyl)-dihydrolipoamide-E + TPP + H+  (cytosol)
   Genes: vbs:EGM51_15505

8. 3-methyl-2-oxobutanoate dehydrogenase, 3-Methyl-2-oxopentanoate transforming (rxn35553_c), EC 1.2.4.4
   3MOP + TPP + H+ <=> CO2 + 2-Methyl-1-hydroxybutyl-TPP  (cytosol)
   Genes: vbs:EGM51_15505

9. 3-methyl-2-oxobutanoate dehydrogenase, 2-Methyl-1-hydroxypropyl-ThPP transforming (rxn35551_c), EC 1.2.4.4
   2-Methyl-1-hydroxypropyl-TPP + Lipoamide <=> TPP + S-(2-Methylpropionyl)-dihydrolipoamide  (cytosol)
   Genes: vbs:EGM51_15505

10. 3-methyl-2-oxobutanoate dehydrogenase (rxn35549_c), EC 1.2.4.4
   TPP + H+ + 3-Methyl-2-oxobutanoate <=> CO2 + 2-Methyl-1-hydroxypropyl-TPP  (cytosol)
   Genes: vbs:EGM51_15505

11. (S)-3-Hydroxyisobutyryl-CoA hydro-lyase (rxn02949_c), EC 4.2.1.17
   Methacrylyl-CoA + H2O <=> (S)-3-Hydroxyisobutyryl-CoA  (cytosol)
   Genes: dex:HWD60_13890

12. Enoyl-Coa Hydratase, 3-Hydroxyisovaleryl-Coa Forming (rxn35541_c), EC 4.2.1.17
   Dimethylacryloyl-CoA + H2O <=> 3-Hydroxyisovaleryl-CoA  (cytosol)
   Genes: dex:HWD60_13890

13. Unsaturated Acyl-Coa Hydratase (rxn37861_c), EC 4.2.1.17
   2-methyl-3-hydroxy-butyryl-CoA <=> Tiglyl-CoA + H2O  (cytosol)
   Genes: dex:HWD60_13890

14. 3-Hydroxy-2-methylpropanoate:NAD+ oxidoreductase (rxn35544_c), EC 1.1.1.31, 1.1.1.35
   (2R)-3-hydroxy-2-methylpropanoate + NAD <=> (2S)-2-methyl-3-oxopropanoate + NADH + H+  (cytosol)
   Genes: edu:LIU_05725